One subsystem of Model Exported from COBRA Toolbox (beggi9/ElAA4), a genome-scale metabolic model of an organism or community that the file does not name: 9 reactions and 14 genes.

reaction | equation | compartment | EC | gene rule | PMID
Fumarase | H2O + Fumarate <-> L-Malate | cytoplasm | 4.2.1.2 | COBRAProtein626 or COBRAProtein535 or COBRAProtein625 | -
Malate dehydrogenase | NAD+ + L-Malate <-> H+ + NADH + Oxaloacetate | cytoplasm | 1.1.1.37, 1.1.1.299 | COBRAProtein884 | -
Citrate synthase | H2O + Acetyl-CoA + Oxaloacetate -> H+ + CoA + Citrate | cytoplasm | 2.3.3.16, 2.3.3.1, 2.3.3.3 | COBRAProtein421 | -
Aconitase (half-reaction A, Citrate hydro-lyase) | Citrate <-> H2O + Cis-Aconitate | cytoplasm | 4.2.1.3 | COBRAProtein121 or COBRAProtein120 | -
Aconitase (half-reaction B, Isocitrate hydro-lyase) | H2O + Cis-Aconitate <-> Isocitrate | cytoplasm | 4.2.1.3 | COBRAProtein121 or COBRAProtein120 | -
Isocitrate dehydrogenase (NADP) | NADP+ + Isocitrate <-> 2-Oxoglutarate + NADPH + CO2 | cytoplasm | 1.1.1.42 | COBRAProtein789 | -
2-Oxogluterate dehydrogenase | NAD+ + 2-Oxoglutarate + CoA -> NADH + CO2 + Succinyl-CoA | cytoplasm | 1.2.1.52, 2.3.1.61, 1.8.1.4, 1.2.4.2 | COBRAProtein190 and COBRAProtein189 and COBRAProtein191 | -
Succinyl-CoA synthetase (ADP-forming) | Succinate + ATP + CoA <-> ADP + Phosphate + Succinyl-CoA | cytoplasm | 6.2.1.5 | COBRAProtein1218 and COBRAProtein1219 | -
Malate dehydrogenase (ubiquinone 8 as acceptor) | Ubiquinone-8 + L-Malate -> Ubiquinol-8 + Oxaloacetate | cytoplasm | - | COBRAProtein885 | -

Subsystem: Citric Acid Cycle